colanic acid (Escherichia coli K12) biosynthesis in an organism or community that the file does not name
Subsystem of sf301 (PaulineGHG/aucomana), a genome-scale metabolic model of an organism or community that the file does not name. It holds 6 reactions and 6 genes.

1. putative colanic acid biosynthsis UDP-glucose lipid carrier transferase
   UDP-α-D-glucose + di-trans,octa-cis-undecaprenyl phosphate -> UMP + α-D-Glc-PP-Und  (cytosol)
   Genes: SF2110

2. putative colanic biosynthesis glycosyl transferase
   α-D-Glc-PP-Und + GDP-β-L-fucose -> α-L-Fuc-(1->3)-α-D-Glc-PP-Und + GDP + H+  (cytosol)
   Genes: SF2113

3. RXN0-7342
   α-L-Fuc-(1->3)-α-D-Glc-PP-Und + acetyl-CoA -> 2/3-O-Ac-α-L-Fuc-(1→3)-α-D-Glc-PP-Und + coenzyme A  (cytosol)
   Genes: SF2117

4. RXN-22217
   4,6-pyr-α-D-Gal-(1→4)-β-D-GlcA-(1→3)-2-O-Ac-α-D-Gal-(1→3)-α-L-Fuc-(1→4)-3-O-Ac-α-L-Fuc-(1→3)-α-D-Glc-PP-Und [cytosol] + H+ [extracellular] -> 4,6-pyr-α-D-Gal-(1→4)-β-D-GlcA-(1→3)-2-O-Ac-α-D-Gal-(1→3)-α-L-Fuc-(1→4)-3-O-Ac-α-L-Fuc-(1→3)-α-D-Glc-PP-Und [extracellular] + H+ [cytosol]
   Genes: SF2109

5. RXN0-7344
   UDP-α-D-galactose + α-L-Fuc-(1→4)-2/3-O-Ac-α-L-Fuc-(1→3)-α-D-Glc-PP-Und -> α-D-Gal-(1→3)-α-L-Fuc-(1→4)-2/3-O-Ac-α-L-Fuc-(1->3)-α-D-Glc-PP-Und + UDP + H+  (cytosol)
   Genes: SF2121

6. RXN0-7345
   acetyl-CoA + α-D-Gal-(1→3)-α-L-Fuc-(1→4)-2/3-O-Ac-α-L-Fuc-(1->3)-α-D-Glc-PP-Und -> 2-O-Ac-α-D-Gal-(1→3)-α-L-Fuc-(1→4)-2/3-O-Ac-α-L-Fuc-(1→3)-α-D-Glc-PP-Und + coenzyme A  (cytosol)
   Genes: SF2122